Endocytosis in The Consensus Genome-Scale Metabolic Model of Yeast
Subsystem of yHMPu5000034710_Kluyveromyces_dobzhanskii (Yeast-Species-GEMs, models), a genome-scale metabolic model of The Consensus Genome-Scale Metabolic Model of Yeast. It holds 24 reactions and 2 genes.

1. PI 4-P 5-kinase (1-16:0, 2-16:1), nucleus, EC 2.7.1.68
   ATP + 1-phosphatidyl-1D-myo-inositol 4-phosphate (1-16:0, 2-16:1) => ADP + H+ + 1-phosphatidyl-1D-myo-inositol 4,5-bisphosphate (1-16:0, 2-16:1)  (nucleus)
   Genes: MSS4

2. PI 4-P 5-kinase (1-16:1, 2-16:1), nucleus, EC 2.7.1.68
   ATP + 1-phosphatidyl-1D-myo-inositol 4-phosphate (1-16:1, 2-16:1) => ADP + H+ + 1-phosphatidyl-1D-myo-inositol 4,5-bisphosphate (1-16:1, 2-16:1)  (nucleus)
   Genes: MSS4

3. PI 4-P 5-kinase (1-18:0, 2-16:1), nucleus, EC 2.7.1.68
   ATP + 1-phosphatidyl-1D-myo-inositol 4-phosphate (1-18:0, 2-16:1) => ADP + H+ + 1-phosphatidyl-1D-myo-inositol 4,5-bisphosphate (1-18:0, 2-16:1)  (nucleus)
   Genes: MSS4

4. PI 4-P 5-kinase (1-18:1, 2-16:1), nucleus, EC 2.7.1.68
   ATP + 1-phosphatidyl-1D-myo-inositol 4-phosphate (1-18:1, 2-16:1) => ADP + H+ + 1-phosphatidyl-1D-myo-inositol 4,5-bisphosphate (1-18:1, 2-16:1)  (nucleus)
   Genes: MSS4

5. PI 4-P 5-kinase (1-16:0, 2-18:1), nucleus, EC 2.7.1.68
   ATP + 1-phosphatidyl-1D-myo-inositol 4-phosphate (1-16:0, 2-18:1) => ADP + H+ + 1-phosphatidyl-1D-myo-inositol 4,5-bisphosphate (1-16:0, 2-18:1)  (nucleus)
   Genes: MSS4

6. PI 4-P 5-kinase (1-16:1, 2-18:1), nucleus, EC 2.7.1.68
   ATP + 1-phosphatidyl-1D-myo-inositol 4-phosphate (1-16:1, 2-18:1) => ADP + H+ + 1-phosphatidyl-1D-myo-inositol 4,5-bisphosphate (1-16:1, 2-18:1)  (nucleus)
   Genes: MSS4

7. PI 4-P 5-kinase (1-18:0, 2-18:1), nucleus, EC 2.7.1.68
   ATP + 1-phosphatidyl-1D-myo-inositol 4-phosphate (1-18:0, 2-18:1) => ADP + H+ + 1-phosphatidyl-1D-myo-inositol 4,5-bisphosphate (1-18:0, 2-18:1)  (nucleus)
   Genes: MSS4

8. PI 4-P 5-kinase (1-18:1, 2-18:1), nucleus, EC 2.7.1.68
   ATP + 1-phosphatidyl-1D-myo-inositol 4-phosphate (1-18:1, 2-18:1) => ADP + H+ + 1-phosphatidyl-1D-myo-inositol 4,5-bisphosphate (1-18:1, 2-18:1)  (nucleus)
   Genes: MSS4

9. PI 4-P 5-kinase (1-16:0, 2-16:1), cell envelope, EC 2.7.1.68
   ATP + 1-phosphatidyl-1D-myo-inositol 4-phosphate (1-16:0, 2-16:1) => H+ + ADP + 1-phosphatidyl-1D-myo-inositol 4,5-bisphosphate (1-16:0, 2-16:1)  (cell envelope)
   Genes: MSS4

10. PI 4-P 5-kinase (1-16:1, 2-16:1), cell envelope, EC 2.7.1.68
   ATP + 1-phosphatidyl-1D-myo-inositol 4-phosphate (1-16:1, 2-16:1) => H+ + ADP + 1-phosphatidyl-1D-myo-inositol 4,5-bisphosphate (1-16:1, 2-16:1)  (cell envelope)
   Genes: MSS4

11. PI 4-P 5-kinase (1-18:0, 2-16:1), cell envelope, EC 2.7.1.68
   ATP + 1-phosphatidyl-1D-myo-inositol 4-phosphate (1-18:0, 2-16:1) => H+ + ADP + 1-phosphatidyl-1D-myo-inositol 4,5-bisphosphate (1-18:0, 2-16:1)  (cell envelope)
   Genes: MSS4

12. PI 4-P 5-kinase (1-18:1, 2-16:1), cell envelope, EC 2.7.1.68
   ATP + 1-phosphatidyl-1D-myo-inositol 4-phosphate (1-18:1, 2-16:1) => H+ + ADP + 1-phosphatidyl-1D-myo-inositol 4,5-bisphosphate (1-18:1, 2-16:1)  (cell envelope)
   Genes: MSS4

13. PI 4-P 5-kinase (1-16:0, 2-18:1), cell envelope, EC 2.7.1.68
   ATP + 1-phosphatidyl-1D-myo-inositol 4-phosphate (1-16:0, 2-18:1) => H+ + ADP + 1-phosphatidyl-1D-myo-inositol 4,5-bisphosphate (1-16:0, 2-18:1)  (cell envelope)
   Genes: MSS4

14. PI 4-P 5-kinase (1-16:1, 2-18:1), cell envelope, EC 2.7.1.68
   ATP + 1-phosphatidyl-1D-myo-inositol 4-phosphate (1-16:1, 2-18:1) => H+ + ADP + 1-phosphatidyl-1D-myo-inositol 4,5-bisphosphate (1-16:1, 2-18:1)  (cell envelope)
   Genes: MSS4

15. PI 4-P 5-kinase (1-18:0, 2-18:1), cell envelope, EC 2.7.1.68
   ATP + 1-phosphatidyl-1D-myo-inositol 4-phosphate (1-18:0, 2-18:1) => H+ + ADP + 1-phosphatidyl-1D-myo-inositol 4,5-bisphosphate (1-18:0, 2-18:1)  (cell envelope)
   Genes: MSS4

16. PI 4-P 5-kinase (1-18:1, 2-18:1), cell envelope, EC 2.7.1.68
   ATP + 1-phosphatidyl-1D-myo-inositol 4-phosphate (1-18:1, 2-18:1) => H+ + ADP + 1-phosphatidyl-1D-myo-inositol 4,5-bisphosphate (1-18:1, 2-18:1)  (cell envelope)
   Genes: MSS4

17. PC phospholipase D (1-16:0, 2-16:1), cell envelope, EC 3.1.4.4
   phosphatidylcholine (1-16:0, 2-16:1) + H2O => choline + H+ + phosphatidate (1-16:0, 2-16:1)  (cell envelope)
   Genes: SPO14

18. PC phospholipase D (1-16:1, 2-16:1), cell envelope, EC 3.1.4.4
   H2O + phosphatidylcholine (1-16:1, 2-16:1) => choline + H+ + phosphatidate (1-16:1, 2-16:1)  (cell envelope)
   Genes: SPO14

19. PC phospholipase D (1-18:0, 2-16:1), cell envelope, EC 3.1.4.4
   H2O + phosphatidylcholine (1-18:0, 2-16:1) => choline + H+ + phosphatidate (1-18:0, 2-16:1)  (cell envelope)
   Genes: SPO14

20. PC phospholipase D (1-18:1, 2-16:1), cell envelope, EC 3.1.4.4
   H2O + phosphatidylcholine (1-18:1, 2-16:1) => choline + H+ + phosphatidate (1-18:1, 2-16:1)  (cell envelope)
   Genes: SPO14

21. PC phospholipase D (1-16:0, 2-18:1), cell envelope, EC 3.1.4.4
   H2O + phosphatidylcholine (1-16:0, 2-18:1) => choline + H+ + phosphatidate (1-16:0, 2-18:1)  (cell envelope)
   Genes: SPO14

22. PC phospholipase D (1-16:1, 2-18:1), cell envelope, EC 3.1.4.4
   H2O + phosphatidylcholine (1-16:1, 2-18:1) => choline + H+ + phosphatidate (1-16:1, 2-18:1)  (cell envelope)
   Genes: SPO14

23. PC phospholipase D (1-18:0, 2-18:1), cell envelope, EC 3.1.4.4
   H2O + phosphatidylcholine (1-18:0, 2-18:1) => choline + H+ + phosphatidate (1-18:0, 2-18:1)  (cell envelope)
   Genes: SPO14

24. PC phospholipase D (1-18:1, 2-18:1), cell envelope, EC 3.1.4.4
   H2O + phosphatidylcholine (1-18:1, 2-18:1) => choline + H+ + phosphatidate (1-18:1, 2-18:1)  (cell envelope)
   Genes: SPO14

Genes: MSS4, SPO14